ecModel (SysBioChalmers/EnzymeConstrained_humanModels): Glycosylphosphatidylinositol (GPI)-anchor biosynthesis
Organism: Homo sapiens
49 reactions and 24 genes.

1. (arm) (arm_HMR_8379)
   PI pool + UDP-N-acetylglucosamine → pmet_HMR_8379  (cytosol)
   Genes: (PIGQ and PIGH and PIGC and PIGA) or HERC3 or PYURF or PIGP

2. (No1) (HMR_8379No1)
   pmet_HMR_8379 [cytosol] + 0.00029869 prot_P37287 [extracellular] + 0.00029869 prot_Q14442 [extracellular] + 0.00029869 prot_Q92535 [extracellular] + 0.00029869 prot_Q9BRB3 [extracellular] → H+ [cytosol] + N-acetyl-D-glucosaminylphosphatidylinositol [cytosol] + UDP [cytosol]
   Genes: PIGQ and PIGH and PIGC and PIGA

3. (No1) (HMR_8380No1)
   H2O [cytosol] + N-acetyl-D-glucosaminylphosphatidylinositol [cytosol] + 1.6614e-07 prot_Q9Y2B2 [extracellular] → 6-(alpha-D-glucosaminyl)-1-phosphatidyl-1D-myo-inositol [cytosol] + acetate [cytosol]
   Genes: PIGL

4. (No2) (HMR_8379No2)
   pmet_HMR_8379 [cytosol] + 2.4155e-07 prot_Q15034 [extracellular] → H+ [cytosol] + N-acetyl-D-glucosaminylphosphatidylinositol [cytosol] + UDP [cytosol]
   Genes: HERC3

5. (No3) (HMR_8379No3)
   pmet_HMR_8379 [cytosol] + 0.00029869 prot_Q96I23 [extracellular] → H+ [cytosol] + N-acetyl-D-glucosaminylphosphatidylinositol [cytosol] + UDP [cytosol]
   Genes: PYURF

6. (No4) (HMR_8379No4)
   pmet_HMR_8379 [cytosol] + 0.00029869 prot_P57054 [extracellular] → H+ [cytosol] + N-acetyl-D-glucosaminylphosphatidylinositol [cytosol] + UDP [cytosol]
   Genes: PIGP

7. (arm) (arm_HMR_7185)
   PI pool + UDP-N-acetylglucosamine → pmet_HMR_7185  (endoplasmic reticulum)
   Genes: (PIGQ and PIGH and PIGC and PIGA) or HERC3 or PYURF or PIGP

8. (No1) (HMR_7185No1)
   0.00029869 prot_P37287 [extracellular] + 0.00029869 prot_Q14442 [extracellular] + 0.00029869 prot_Q92535 [extracellular] + 0.00029869 prot_Q9BRB3 [extracellular] + pmet_HMR_7185 [endoplasmic reticulum] → H+ [endoplasmic reticulum] + N-acetyl-D-glucosaminylphosphatidylinositol [endoplasmic reticulum] + UDP [endoplasmic reticulum]
   Genes: PIGQ and PIGH and PIGC and PIGA

9. (No1) (HMR_7186No1)
   H2O [endoplasmic reticulum] + N-acetyl-D-glucosaminylphosphatidylinositol [endoplasmic reticulum] + 1.6614e-07 prot_Q9Y2B2 [extracellular] → 6-(alpha-D-glucosaminyl)-1-phosphatidyl-1D-myo-inositol [endoplasmic reticulum] + acetate [endoplasmic reticulum]
   Genes: PIGL

10. HMR_7187, EC 2.3.-.-
   6-(alpha-D-glucosaminyl)-1-phosphatidyl-1D-myo-inositol + palmitoyl-CoA → CoA + glucosaminyl-acylphosphatidylinositol  (endoplasmic reticulum)
   Genes: PIGW

11. (No1) (HMR_8383No1)
   dolichyl-phosphate-D-mannose [endoplasmic reticulum] + glucosaminyl-acylphosphatidylinositol [endoplasmic reticulum] + 5.0875e-08 prot_Q9H3S5 [extracellular] + 5.0875e-08 prot_Q8TBF5 [extracellular] → dolichyl-phosphate [endoplasmic reticulum] + mgacpail heparan sulfate [endoplasmic reticulum]
   Genes: PIGM and PIGX

12. (No1) (HMR_8384No1)
   dolichyl-phosphate-D-mannose [endoplasmic reticulum] + mgacpail heparan sulfate [endoplasmic reticulum] + 5.0875e-08 prot_Q9NUD9 [extracellular] → dolichyl-phosphate [endoplasmic reticulum] + m2gacpail heparan sulfate [endoplasmic reticulum]
   Genes: PIGV

13. (No1) (HMR_8385No1)
   dolichyl-phosphate-D-mannose [endoplasmic reticulum] + m2gacpail heparan sulfate [endoplasmic reticulum] + 5.0875e-08 prot_Q92521 [extracellular] → dolichyl-phosphate [endoplasmic reticulum] + m3gacpail heparan sulfate [endoplasmic reticulum]
   Genes: PIGB

14. (arm) (arm_HMR_8393)
   m3gacpail heparan sulfate + PE-LD pool → pmet_HMR_8393  (endoplasmic reticulum)
   Genes: PIGF or PIGO or PIGG

15. (No1) (HMR_8393No1)
   pmet_HMR_8393 [endoplasmic reticulum] + 2.8935e-08 prot_Q07326 [extracellular] → 1,2-diacylglycerol-LD-PE pool [endoplasmic reticulum] + em3gacpail heparan sulfate [endoplasmic reticulum]
   Genes: PIGF

16. (arm) (arm_HMR_8395)
   em3gacpail heparan sulfate + PE-LD pool → pmet_HMR_8395  (endoplasmic reticulum)
   Genes: PIGF or PIGG

17. (No1) (HMR_8395No1)
   2.8935e-08 prot_Q07326 [extracellular] + pmet_HMR_8395 [endoplasmic reticulum] → 1,2-diacylglycerol-LD-PE pool [endoplasmic reticulum] + emem2gacpail heparan sulfate [endoplasmic reticulum]
   Genes: PIGF

18. (No1) (HMR_8399No1)
   emem2gacpail heparan sulfate [endoplasmic reticulum] + PE-LD pool [endoplasmic reticulum] + 2.8935e-08 prot_O95427 [extracellular] → 1,2-diacylglycerol-LD-PE pool [endoplasmic reticulum] + gpi heparan sulfate [endoplasmic reticulum]
   Genes: PIGN

19. (No1) (HMR_8404No1)
   glycophosphatidylinositol-(GPI)-anchored-protein-precursor [endoplasmic reticulum] + gpi heparan sulfate [endoplasmic reticulum] + 7.0146e-10 prot_O43292 [extracellular] + 7.0146e-10 prot_Q92643 [extracellular] + 7.0146e-10 prot_Q969N2 [extracellular] + 7.0146e-10 prot_Q96S52 [extracellular] + 7.0146e-10 prot_Q9H490 [extracellular] → gpi [endoplasmic reticulum] + gpi [endoplasmic reticulum]
   Genes: PIGS and PIGU and PIGT and PIGK and GPAA1

20. (No1) (HMR_8405No1)
   gpi [endoplasmic reticulum] + H2O [endoplasmic reticulum] + 2.2011e-08 prot_Q75T13 [extracellular] → dgpi [endoplasmic reticulum] + H+ [endoplasmic reticulum] + palmitate [endoplasmic reticulum]
   Genes: PGAP1

21. (No2) (HMR_8395No2)
   2.8935e-08 prot_Q5H8A4 [extracellular] + pmet_HMR_8395 [endoplasmic reticulum] → 1,2-diacylglycerol-LD-PE pool [endoplasmic reticulum] + emem2gacpail heparan sulfate [endoplasmic reticulum]
   Genes: PIGG

22. (No1) (HMR_8397No1)
   em3gacpail heparan sulfate [endoplasmic reticulum] + PE-LD pool [endoplasmic reticulum] + 2.8935e-08 prot_O95427 [extracellular] → 1,2-diacylglycerol-LD-PE pool [endoplasmic reticulum] + em2emgacpail heparan sulfate [endoplasmic reticulum]
   Genes: PIGN

23. (No1) (HMR_8390No1)
   dolichyl-phosphate-D-mannose [endoplasmic reticulum] + em2emgacpail heparan sulfate [endoplasmic reticulum] + 5.0875e-08 prot_Q86VD9 [extracellular] → dolichyl-phosphate [endoplasmic reticulum] + mem2emgacpail heparan sulfate [endoplasmic reticulum]
   Genes: PIGZ

24. (No1) (HMR_8407No1)
   glycophosphatidylinositol-(GPI)-anchored-protein-precursor [endoplasmic reticulum] + mem2emgacpail heparan sulfate [endoplasmic reticulum] + 7.0146e-10 prot_O43292 [extracellular] + 7.0146e-10 prot_Q92643 [extracellular] + 7.0146e-10 prot_Q969N2 [extracellular] + 7.0146e-10 prot_Q96S52 [extracellular] + 7.0146e-10 prot_Q9H490 [extracellular] → gpi [endoplasmic reticulum] + mem2emgacpail [endoplasmic reticulum]
   Genes: PIGS and PIGU and PIGT and PIGK and GPAA1

25. (arm) (arm_HMR_8398)
   em2emgacpail heparan sulfate + PE-LD pool → pmet_HMR_8398  (endoplasmic reticulum)
   Genes: PIGF or PIGG

26. (No1) (HMR_8398No1)
   2.8935e-08 prot_Q07326 [extracellular] + pmet_HMR_8398 [endoplasmic reticulum] → 1,2-diacylglycerol-LD-PE pool [endoplasmic reticulum] + gpi heparan sulfate [endoplasmic reticulum]
   Genes: PIGF

27. (No2) (HMR_8398No2)
   2.8935e-08 prot_Q5H8A4 [extracellular] + pmet_HMR_8398 [endoplasmic reticulum] → 1,2-diacylglycerol-LD-PE pool [endoplasmic reticulum] + gpi heparan sulfate [endoplasmic reticulum]
   Genes: PIGG

28. (No1) (HMR_8402No1)
   em2emgacpail heparan sulfate [endoplasmic reticulum] + glycophosphatidylinositol-(GPI)-anchored-protein-precursor [endoplasmic reticulum] + 7.0146e-10 prot_O43292 [extracellular] + 7.0146e-10 prot_Q92643 [extracellular] + 7.0146e-10 prot_Q969N2 [extracellular] + 7.0146e-10 prot_Q96S52 [extracellular] + 7.0146e-10 prot_Q9H490 [extracellular] → em2emgacpail [endoplasmic reticulum] + gpi [endoplasmic reticulum]
   Genes: PIGS and PIGU and PIGT and PIGK and GPAA1

29. (No1) (HMR_8403No1)
   em2emgacpail [endoplasmic reticulum] + H2O [endoplasmic reticulum] + 2.2011e-08 prot_Q75T13 [extracellular] → dem2emgacpail [endoplasmic reticulum] + H+ [endoplasmic reticulum] + palmitate [endoplasmic reticulum]
   Genes: PGAP1

30. (No2) (HMR_8393No2)
   pmet_HMR_8393 [endoplasmic reticulum] + 2.8935e-08 prot_Q8TEQ8 [extracellular] → 1,2-diacylglycerol-LD-PE pool [endoplasmic reticulum] + em3gacpail heparan sulfate [endoplasmic reticulum]
   Genes: PIGO

31. (No3) (HMR_8393No3)
   pmet_HMR_8393 [endoplasmic reticulum] + 2.8935e-08 prot_Q5H8A4 [extracellular] → 1,2-diacylglycerol-LD-PE pool [endoplasmic reticulum] + em3gacpail heparan sulfate [endoplasmic reticulum]
   Genes: PIGG

32. (No1) (HMR_8394No1)
   m3gacpail heparan sulfate [endoplasmic reticulum] + PE-LD pool [endoplasmic reticulum] + 2.8935e-08 prot_O95427 [extracellular] → 1,2-diacylglycerol-LD-PE pool [endoplasmic reticulum] + m2emgacpail heparan sulfate [endoplasmic reticulum]
   Genes: PIGN

33. (No1) (HMR_8389No1)
   dolichyl-phosphate-D-mannose [endoplasmic reticulum] + m2emgacpail heparan sulfate [endoplasmic reticulum] + 5.0875e-08 prot_Q86VD9 [extracellular] → dolichyl-phosphate [endoplasmic reticulum] + m3emgacpail heparan sulfate [endoplasmic reticulum]
   Genes: PIGZ

34. (arm) (arm_HMR_8401)
   m3emgacpail heparan sulfate + PE-LD pool → pmet_HMR_8401  (endoplasmic reticulum)
   Genes: PIGF or PIGO or PIGG

35. (No1) (HMR_8401No1)
   2.8935e-08 prot_Q07326 [extracellular] + pmet_HMR_8401 [endoplasmic reticulum] → 1,2-diacylglycerol-LD-PE pool [endoplasmic reticulum] + mem2emgacpail heparan sulfate [endoplasmic reticulum]
   Genes: PIGF

36. (No2) (HMR_8401No2)
   2.8935e-08 prot_Q8TEQ8 [extracellular] + pmet_HMR_8401 [endoplasmic reticulum] → 1,2-diacylglycerol-LD-PE pool [endoplasmic reticulum] + mem2emgacpail heparan sulfate [endoplasmic reticulum]
   Genes: PIGO

37. (No3) (HMR_8401No3)
   2.8935e-08 prot_Q5H8A4 [extracellular] + pmet_HMR_8401 [endoplasmic reticulum] → 1,2-diacylglycerol-LD-PE pool [endoplasmic reticulum] + mem2emgacpail heparan sulfate [endoplasmic reticulum]
   Genes: PIGG

38. (arm) (arm_HMR_8396)
   m2emgacpail heparan sulfate + PE-LD pool → pmet_HMR_8396  (endoplasmic reticulum)
   Genes: PIGF or PIGO or PIGG

39. (No1) (HMR_8396No1)
   2.8935e-08 prot_Q07326 [extracellular] + pmet_HMR_8396 [endoplasmic reticulum] → 1,2-diacylglycerol-LD-PE pool [endoplasmic reticulum] + em2emgacpail heparan sulfate [endoplasmic reticulum]
   Genes: PIGF

40. (No2) (HMR_8396No2)
   2.8935e-08 prot_Q8TEQ8 [extracellular] + pmet_HMR_8396 [endoplasmic reticulum] → 1,2-diacylglycerol-LD-PE pool [endoplasmic reticulum] + em2emgacpail heparan sulfate [endoplasmic reticulum]
   Genes: PIGO

41. (No3) (HMR_8396No3)
   2.8935e-08 prot_Q5H8A4 [extracellular] + pmet_HMR_8396 [endoplasmic reticulum] → 1,2-diacylglycerol-LD-PE pool [endoplasmic reticulum] + em2emgacpail heparan sulfate [endoplasmic reticulum]
   Genes: PIGG

42. (No1) (HMR_8406No1)
   glycophosphatidylinositol-(GPI)-anchored-protein-precursor [endoplasmic reticulum] + m3gacpail heparan sulfate [endoplasmic reticulum] + 7.0146e-10 prot_O43292 [extracellular] + 7.0146e-10 prot_Q92643 [extracellular] + 7.0146e-10 prot_Q969N2 [extracellular] + 7.0146e-10 prot_Q96S52 [extracellular] + 7.0146e-10 prot_Q9H490 [extracellular] → gpi [endoplasmic reticulum] + m3gacpail [endoplasmic reticulum]
   Genes: PIGS and PIGU and PIGT and PIGK and GPAA1

43. (No1) (HMR_8392No1)
   m2gacpail heparan sulfate [endoplasmic reticulum] + PE-LD pool [endoplasmic reticulum] + 2.8935e-08 prot_O95427 [extracellular] → 1,2-diacylglycerol-LD-PE pool [endoplasmic reticulum] + memgacpail heparan sulfate [endoplasmic reticulum]
   Genes: PIGN

44. (No1) (HMR_8388No1)
   dolichyl-phosphate-D-mannose [endoplasmic reticulum] + memgacpail heparan sulfate [endoplasmic reticulum] + 5.0875e-08 prot_Q92521 [extracellular] → dolichyl-phosphate [endoplasmic reticulum] + m2emgacpail heparan sulfate [endoplasmic reticulum]
   Genes: PIGB

45. (No1) (HMR_8391No1)
   mgacpail heparan sulfate [endoplasmic reticulum] + PE-LD pool [endoplasmic reticulum] + 2.8935e-08 prot_O95427 [extracellular] → 1,2-diacylglycerol-LD-PE pool [endoplasmic reticulum] + emgacpail heparan sulfate [endoplasmic reticulum]
   Genes: PIGN

46. (No1) (HMR_8387No1)
   dolichyl-phosphate-D-mannose [endoplasmic reticulum] + emgacpail heparan sulfate [endoplasmic reticulum] + 5.0875e-08 prot_Q9NUD9 [extracellular] → dolichyl-phosphate [endoplasmic reticulum] + memgacpail heparan sulfate [endoplasmic reticulum]
   Genes: PIGV

47. (No2) (HMR_7185No2)
   2.4155e-07 prot_Q15034 [extracellular] + pmet_HMR_7185 [endoplasmic reticulum] → H+ [endoplasmic reticulum] + N-acetyl-D-glucosaminylphosphatidylinositol [endoplasmic reticulum] + UDP [endoplasmic reticulum]
   Genes: HERC3

48. (No3) (HMR_7185No3)
   0.00029869 prot_Q96I23 [extracellular] + pmet_HMR_7185 [endoplasmic reticulum] → H+ [endoplasmic reticulum] + N-acetyl-D-glucosaminylphosphatidylinositol [endoplasmic reticulum] + UDP [endoplasmic reticulum]
   Genes: PYURF

49. (No4) (HMR_7185No4)
   0.00029869 prot_P57054 [extracellular] + pmet_HMR_7185 [endoplasmic reticulum] → H+ [endoplasmic reticulum] + N-acetyl-D-glucosaminylphosphatidylinositol [endoplasmic reticulum] + UDP [endoplasmic reticulum]
   Genes: PIGP